Arginine and proline metabolism in Myroides odoratimimus CCUG 10230
Subsystem of AGORA2 Myroides odoratimimus CCUG 10230, a genome-scale metabolic model of Myroides odoratimimus CCUG 10230, version 2.01. It holds 19 reactions and 26 genes.
Reactions are grouped by the subsystem they have in other AGORA2 strains.

1. 5-deoxyadenosine nuclosidase (5DOAN)
   5-Deoxyadenosine + H2O -> 5-deoxyribose + Adenine  (cytoplasm)

2. acetylglutamate kinase (ACGK), EC 2.7.2.8
   N-acetyl-L-glutamate(2-) + ATP -> N-acetyl-L-gamma-glutamyl phosphate(3-) + ADP  (cytoplasm)
   Genes: HMPREF9712_RS00195

3. Trans-aconitate methyltransferase (ACONMT), EC 2.1.1.144
   trans-Aconitate + S-Adenosyl-L-methionine -> E-3-carboxy-2-pentenedioate 6-methyl ester + S-Adenosyl-L-homocysteine  (cytoplasm)
   Genes: HMPREF9712_RS09610

4. acetylornithine transaminase (ACOTA), EC 2.6.1.11
   N(2)-acetyl-L-ornithine + 2-Oxoglutarate <-> 2-acetamido-5-oxopentanoate + L-glutamate  (cytoplasm)
   Genes: HMPREF9712_RS00205

5. amidase (AMID), EC 3.5.1.4
   4-Guanidinobutanamide + H2O -> 4-Guanidinobutanoate + Ammonium  (cytoplasm)
   Genes: HMPREF9712_RS14350

6. amidase (AMID2), EC 3.5.1.4
   H2O + 2-Phenylacetamide -> Ammonium + phenylacetate  (cytoplasm)
   Genes: HMPREF9712_RS14350

7. amidase (AMID4), EC 3.5.1.4
   Acetamide + H2O -> Acetate + Ammonium  (cytoplasm)
   Genes: HMPREF9712_RS14350

8. amidase (AMID5), EC 3.5.1.4
   Acrylamide + H2O -> acrylate + Ammonium  (cytoplasm)
   Genes: HMPREF9712_RS14350

9. arginine decarboxylase (ARGDC), EC 4.1.1.19
   L-arginine + H+ -> agmatinium(2+) + CO2  (cytoplasm)
   Genes: HMPREF9712_RS17745

10. agmatinase (AGMT), EC 3.5.3.11
   agmatinium(2+) + H2O -> Putrescine + Urea  (cytoplasm)
   Genes: HMPREF9712_RS03885

11. urease (UREA), EC 3.5.1.5
   H2O + 2 H+ + Urea -> CO2 + 2 Ammonium  (cytoplasm)
   Genes: (HMPREF9712_RS11340 and HMPREF9712_RS11350 and HMPREF9712_RS11345) or (HMPREF9712_RS11320 and HMPREF9712_RS11325 and HMPREF9712_RS11330 and HMPREF9712_RS11335)

12. L-Erythro-4-Hydroxyglutamate:2-Oxoglutarate Aminotransferase (EHGLAT), EC 2.6.1.1
   2-Oxoglutarate + erythro-4-hydroxy-L-glutamate(1-) -> 4-hydroxy-2-oxoglutarate(2-) + L-glutamate  (cytoplasm)
   Genes: HMPREF9712_RS06990 or HMPREF9712_RS12590 or HMPREF9712_RS12255 or HMPREF9712_RS09655 or HMPREF9712_RS11985 or HMPREF9712_RS09640 or HMPREF9712_RS08755 or HMPREF9712_RS02680 or HMPREF9712_RS11895

13. methylthioadenosine nucleosidase (MTAN), EC 3.2.2.16
   5-Methylthioadenosine + H2O -> 5-Methylthio-D-ribose + Adenine  (cytoplasm)
   Genes: HMPREF9712_RS01040 and HMPREF9712_RS01040

14. ornithine cyclodeaminase (ORNCD), EC 4.3.1.12
   Ornithine -> Ammonium + L-proline  (cytoplasm)
   Genes: HMPREF9712_RS12100

15. L-ProlineNADP+ 5-oxidoreductase (P5CRyr), EC 1.5.1.2
   NADP+ + L-proline <-> 1-Pyrroline-5-carboxylate + 2 H+ + NADPH  (cytoplasm)
   Genes: HMPREF9712_RS09930

16. L-ProlineNAD+ 5-Oxidoreductase (PRO1x), EC 1.5.1.2, 1.5.99.8
   NAD+ + L-proline -> 1-Pyrroline-5-carboxylate + 2 H+ + NADH  (cytoplasm)
   Genes: HMPREF9712_RS09930

17. Proline Dehydrogenase (PROD2), EC 1.5.-.-, 1.5.99.8
   FAD + L-proline -> 1-Pyrroline-5-carboxylate + FADH2 + H+  (cytoplasm)

18. ornithine transaminase (ORNTA), EC 2.6.1.13
   2-Oxoglutarate + Ornithine -> L-Glutamate 5-semialdehyde + L-glutamate  (cytoplasm)
   Genes: HMPREF9712_RS09020

19. Proline dehydrogenase (trans-4-Hydroxy-L-proline) (PROD3), EC 1.5.99.8
   trans-4-hydroxy-L-proline + FAD <-> L-1-Pyrroline-3-hydroxy-5-carboxylate + FADH2 + H+  (cytoplasm)

Genes: HMPREF9712_RS00195, HMPREF9712_RS09610, HMPREF9712_RS00205, HMPREF9712_RS03885, HMPREF9712_RS14350, HMPREF9712_RS17745, HMPREF9712_RS06990, HMPREF9712_RS12590, HMPREF9712_RS12255, HMPREF9712_RS09655, HMPREF9712_RS11985, HMPREF9712_RS09640, HMPREF9712_RS08755, HMPREF9712_RS02680, HMPREF9712_RS11895, HMPREF9712_RS01040, HMPREF9712_RS12100, HMPREF9712_RS09020, HMPREF9712_RS09930, HMPREF9712_RS11340, HMPREF9712_RS11350, HMPREF9712_RS11345, HMPREF9712_RS11320, HMPREF9712_RS11325, HMPREF9712_RS11330, HMPREF9712_RS11335